A KEGG organism pathway
Organism: Porphyromonas gingivalis W83 (Prokaryotes > Bacteria > Bacteroidota > Porphyromonas)
The steps and any description are KEGG's general ones. This genome's genes are matched to them by orthology.

Reactions:
- UDP-glucose <=> UDP-glucuronate. UDP-glucose + H2O + 2 NAD+ <=> UDP-glucuronate + 2 NADH + 2 H+ (R00286, EC 1.1.1.22). Catalysed by UDPglucose 6-dehydrogenase: PG_1143.
- D-Ribulose 5-phosphate <=> D-Xylulose 5-phosphate (R01529, EC 5.1.3.1). Catalysed by ribulose-phosphate 3-epimerase: rpe (PG_1595).

This pathway is Pentose and glucuronate interconversions - Porphyromonas gingivalis W83.
KEGG pathway pgi00040
Class: Metabolism > Carbohydrate metabolism
